# Acarbose and validamycin biosynthesis - Citrobacter sp. CFNIH10
KEGG pathway cir00525
Organism: Citrobacter sp. CFNIH10 (Prokaryotes > Bacteria > Enterobacteria > Citrobacter)
Projected from a reference pathway through KEGG orthologs, so not all of it need apply to this organism.
Class: Metabolism > Biosynthesis of other secondary metabolites

Reactions
* D-Glucose 1-phosphate => dTDP-glucose. dTTP + D-Glucose 1-phosphate <=> Diphosphate + dTDP-glucose (R02328, EC 2.7.7.24). Catalysed by glucose-1-phosphate thymidylyltransferase: rfbA (C2U53_10155).
* dTDP-glucose => dTDP-4-oxo-6-deoxy-D-glucose. dTDP-glucose <=> dTDP-4-oxo-6-deoxy-D-glucose + H2O (R06513, EC 4.2.1.46). Catalysed by dTDP-glucose 4,6-dehydratase: C2U53_10150.
